One subsystem of Eggerthella lenta DSM 2243 (maitevs/proyecto_redes), a genome-scale metabolic model of Eggerthella lenta DSM 2243: 3 reactions and 87 genes.
The model file names no subsystems; reactions are grouped by the subsystem or pathway that their identifiers have in BiGG, VMH, KEGG or MetaCyc, so a group may be only a fragment of its pathway.

1. DNA replication
   -> DNA replication  (cytosol)
   Genes: g_1738_peg_243 and g_1738_peg_299 and g_1738_peg_2449 and unknown gene and g_1738_peg_1776 and g_1738_peg_2990 and unknown gene and g_1738_peg_1078 and (g_1738_peg_1115 or g_1738_peg_681) and g_1738_peg_1530 and unknown genes and g_1738_peg_1785 and unknown gene and g_1738_peg_2971 and unknown gene and g_1738_peg_792 and (g_1738_peg_1625 or g_1738_peg_2402) and unknown gene and g_1738_peg_1934 and unknown gene and g_1738_peg_654 and unknown gene

2. Protein biosynthesis
   -> Protein biosynthesis  (cytosol)
   Genes: g_1738_peg_437 and g_1738_peg_2378 and g_1738_peg_2473 and unknown gene and g_1738_peg_2425 and g_1738_peg_1123 and g_1738_peg_863 and g_1738_peg_2184 and unknown genes and g_1738_peg_2167 and g_1738_peg_1800 and g_1738_peg_2319 and unknown gene and g_1738_peg_1454 and g_1738_peg_3088 and g_1738_peg_541 and g_1738_peg_2603 and unknown gene and g_1738_peg_3017 and unknown gene and g_1738_peg_1130 and g_1738_peg_568 and g_1738_peg_331 and g_1738_peg_2676 and g_1738_peg_2231 and g_1738_peg_851 and g_1738_peg_751 and g_1738_peg_3112 and g_1738_peg_392 and g_1738_peg_585 and g_1738_peg_1470 and g_1738_peg_1933 and g_1738_peg_1648 and g_1738_peg_1646 and g_1738_peg_1292 and g_1738_peg_526 and g_1738_peg_3164 and g_1738_peg_1020 and unknown gene and g_1738_peg_1063 and g_1738_peg_647 and unknown genes and g_1738_peg_1635 and g_1738_peg_1588 and g_1738_peg_2198 and g_1738_peg_3128 and unknown gene and g_1738_peg_2248 and g_1738_peg_1208 and g_1738_peg_2559 and g_1738_peg_277 and g_1738_peg_2554 and g_1738_peg_1851 and g_1738_peg_1760 and g_1738_peg_2281 and unknown gene and g_1738_peg_2092 and g_1738_peg_2773 and unknown gene and g_1738_peg_1026 and g_1738_peg_2969 and g_1738_peg_1535 and g_1738_peg_3057 and g_1738_peg_963 and g_1738_peg_1650 and g_1738_peg_2386 and g_1738_peg_1158 and g_1738_peg_1786 and g_1738_peg_3134 and unknown gene and g_1738_peg_1918 and g_1738_peg_3103 and unknown gene

3. RNA transcription
   -> RNA transcription  (cytosol)
   Genes: unknown gene and g_1738_peg_2747 and g_1738_peg_1399 and unknown gene and g_1738_peg_3090 and unknown gene and g_1738_peg_2327 and g_1738_peg_1388 and g_1738_peg_1422 and g_1738_peg_1954 and g_1738_peg_1282 and g_1738_peg_1038 and g_1738_peg_2944

Subsystem: Exchange/demand reaction